Metabolic pathways - Phreatobacter cathodiphilus (part 4 of 8)
KEGG pathway phr01100
Organism: Phreatobacter cathodiphilus (Prokaryotes > Bacteria > Alphaproteobacteria > Phreatobacter)
Projected from a reference pathway through KEGG orthologs, so not all of it need apply to this organism.

## Cobalamin biosynthesis, cobyrinate a,c-diamide => cobalamin (module M00122, partly present)
5. Adenosyl cobinamide phosphate <=> Adenosine-GDP-cobinamide. Adenosyl cobinamide phosphate + GTP <=> Adenosine-GDP-cobinamide + Diphosphate (R05222, EC 2.7.7.62). Catalysed by adenosylcobinamide kinase / adenosylcobinamide-phosphate guanylyltransferase: C6569_16620.
6. New starting compound: Dimethylbenzimidazole <=> N1-(5-Phospho-alpha-D-ribosyl)-5,6-dimethylbenzimidazole. Nicotinate D-ribonucleotide + Dimethylbenzimidazole <=> Nicotinate + N1-(5-Phospho-alpha-D-ribosyl)-5,6-dimethylbenzimidazole + H+ (R04148, EC 2.4.2.21). Catalysed by nicotinate-nucleotide--dimethylbenzimidazole phosphoribosyltransferase: cobT (C6569_03445).
7. N1-(5-Phospho-alpha-D-ribosyl)-5,6-dimethylbenzimidazole <=> alpha-Ribazole. Reaction R04594. No gene is listed for this step.
8. Adenosine-GDP-cobinamide + alpha-Ribazole <=> Cobamide coenzyme. Cobamide coenzyme + GMP <=> Adenosine-GDP-cobinamide + alpha-Ribazole (R05223, EC 2.7.8.26). Catalysed by adenosylcobinamide-GDP ribazoletransferase: C6569_03440.

## Pimeloyl-ACP biosynthesis, BioC-BioH pathway, malonyl-ACP => pimeloyl-ACP (module M00572, partly present)
1. Malonyl-[acyl-carrier protein] <=> Malonyl-[acp] methyl ester. Reaction R09543. No gene is listed for this step.
2. Malonyl-[acp] methyl ester <=> 3-Ketoglutaryl-[acp] methyl ester. Malonyl-[acp] methyl ester + Malonyl-[acyl-carrier protein] <=> 3-Ketoglutaryl-[acp] methyl ester + CO2 + Acyl-carrier protein (R10115, EC 2.3.1.179, 2.3.1.41). Catalysed by 3-oxoacyl-[acyl-carrier-protein] synthase I: C6569_13830; 3-oxoacyl-[acyl-carrier-protein] synthase II: fabF, C6569_10970, C6569_10975.
3. 3-Ketoglutaryl-[acp] methyl ester <=> 3-Hydroxyglutaryl-[acp] methyl ester. 3-Ketoglutaryl-[acp] methyl ester + NADPH + H+ <=> 3-Hydroxyglutaryl-[acp] methyl ester + NADP+ (R10116, EC 1.1.1.100). Catalysed by 3-oxoacyl-[acyl-carrier protein] reductase: C6569_00770, C6569_01555, fabG, C6569_10965, C6569_11730, C6569_12930, C6569_13640, C6569_16830, C6569_17850, C6569_20360.
4. 3-Hydroxyglutaryl-[acp] methyl ester <=> Enoylglutaryl-[acp] methyl ester. 3-Hydroxyglutaryl-[acp] methyl ester <=> Enoylglutaryl-[acp] methyl ester + H2O (R10117, EC 4.2.1.59). Catalysed by 3-hydroxyacyl-[acyl-carrier-protein] dehydratase: fabZ, C6569_10980.
5. Enoylglutaryl-[acp] methyl ester <=> Glutaryl-[acp] methyl ester. Enoylglutaryl-[acp] methyl ester + NADPH + H+ <=> Glutaryl-[acp] methyl ester + NADP+ (R10118, EC 1.3.1.10). Catalysed by enoyl-[acyl-carrier protein] reductase I: C6569_13825, C6569_18430.
6. Glutaryl-[acp] methyl ester <=> 3-Ketopimeloyl-[acp] methyl ester. Glutaryl-[acp] methyl ester + Malonyl-[acyl-carrier protein] <=> 3-Ketopimeloyl-[acp] methyl ester + CO2 + Acyl-carrier protein (R10119, EC 2.3.1.179, 2.3.1.41). Catalysed by 3-oxoacyl-[acyl-carrier-protein] synthase I: C6569_13830; 3-oxoacyl-[acyl-carrier-protein] synthase II: fabF, C6569_10970, C6569_10975.
7. 3-Ketopimeloyl-[acp] methyl ester <=> 3-Hydroxypimeloyl-[acp] methyl ester. 3-Ketopimeloyl-[acp] methyl ester + NADPH + H+ <=> 3-Hydroxypimeloyl-[acp] methyl ester + NADP+ (R10120, EC 1.1.1.100). Catalysed by 3-oxoacyl-[acyl-carrier protein] reductase: C6569_00770, C6569_01555, fabG, C6569_10965, C6569_11730, C6569_12930, C6569_13640, C6569_16830, C6569_17850, C6569_20360.
8. 3-Hydroxypimeloyl-[acp] methyl ester <=> Enoylpimeloyl-[acp] methyl ester. 3-Hydroxypimeloyl-[acp] methyl ester <=> Enoylpimeloyl-[acp] methyl ester + H2O (R10121, EC 4.2.1.59). Catalysed by 3-hydroxyacyl-[acyl-carrier-protein] dehydratase: fabZ, C6569_10980.
9. Enoylpimeloyl-[acp] methyl ester <=> Pimeloyl-[acyl-carrier protein] methyl ester. Enoylpimeloyl-[acp] methyl ester + NADPH + H+ <=> Pimeloyl-[acyl-carrier protein] methyl ester + NADP+ (R10122, EC 1.3.1.10). Catalysed by enoyl-[acyl-carrier protein] reductase I: C6569_13825, C6569_18430.
10. Pimeloyl-[acyl-carrier protein] methyl ester <=> Pimeloyl-[acyl-carrier protein]. Pimeloyl-[acyl-carrier protein] methyl ester + H2O <=> Pimeloyl-[acyl-carrier protein] + Methanol (R09725, EC 3.1.1.85). Catalysed by pimeloyl-[acyl-carrier protein] methyl ester esterase: C6569_15060.

## Cobalamin biosynthesis, aerobic, uroporphyrinogen III => precorrin 2 => cobyrinate a,c-diamide (module M00925, partly present)
1. Uroporphyrinogen III <=> Precorrin 2. Reaction R03194 (cobA), as in step 1 of module M00924.
2. Precorrin 2 <=> Precorrin 3A. S-Adenosyl-L-methionine + Precorrin 2 <=> S-Adenosyl-L-homocysteine + Precorrin 3A + H+ (R03948, EC 2.1.1.130). Catalysed by precorrin-2/cobalt-factor-2 C20-methyltransferase: C6569_16590.
3. Precorrin 3A <=> Precorrin 3B. Reaction R05217. No gene is listed for this step.
4. Precorrin 3B <=> Precorrin 4. S-Adenosyl-L-methionine + Precorrin 3B <=> S-Adenosyl-L-homocysteine + Precorrin 4 (R05180, EC 2.1.1.131). Catalysed by precorrin-3B C17-methyltransferase / cobalt-factor III methyltransferase: cobJ.
5. Precorrin 4 <=> Precorrin 5. S-Adenosyl-L-methionine + Precorrin 4 <=> S-Adenosyl-L-homocysteine + Precorrin 5 (R05181, EC 2.1.1.133). Catalysed by precorrin-4/cobalt-precorrin-4 C11-methyltransferase: cobM.
6. Precorrin 5 <=> Precorrin 6X. Precorrin 6X + Acetate + S-Adenosyl-L-homocysteine <=> Precorrin 5 + S-Adenosyl-L-methionine + H2O (R05219, EC 2.1.1.152). Catalysed by precorrin-6A synthase: C6569_16555.
7. Precorrin 6X <=> Precorrin 6Y. Precorrin 6Y + NADP+ <=> Precorrin 6X + NADPH + H+ (R05150, EC 1.3.1.54). Catalysed by precorrin-6A/cobalt-precorrin-6A reductase: C6569_16580.
8. Precorrin 6Y <=> Precorrin 8X. 2 S-Adenosyl-L-methionine + Precorrin 6Y <=> 2 S-Adenosyl-L-homocysteine + Precorrin 8X + CO2 (R05149, EC 2.1.1.132). Catalysed by precorrin-6B C5,15-methyltransferase / cobalt-precorrin-6B C5,C15-methyltransferase: C6569_16575.
9. Precorrin 8X <=> Hydrogenobyrinate. Reaction R05177. No gene is listed for this step.
10. Hydrogenobyrinate <=> Hydrogenobyrinate a,c diamide. Hydrogenobyrinate + 2 L-Glutamine + 2 ATP + 2 H2O <=> Hydrogenobyrinate a,c diamide + 2 Orthophosphate + 2 L-Glutamate + 2 ADP (R05224, EC 6.3.5.9). Catalysed by cobyrinic acid a,c-diamide synthase: C6569_16560.
11. Hydrogenobyrinate a,c diamide <=> Cob(II)yrinate a,c diamide. Hydrogenobyrinate a,c diamide + Cobalt ion + ATP + H2O <=> Cob(II)yrinate a,c diamide + Orthophosphate + ADP + H+ (R05227, EC 6.6.1.2). Catalysed by cobaltochelatase CobN: C6569_16600; cobaltochelatase CobS: cobS (C6569_20000); cobaltochelatase CobT: cobT (C6569_19990).

## Riboflavin biosynthesis, plants and bacteria, GTP => riboflavin/FMN/FAD (module M00125, partly present)
1. GTP <=> 2,5-Diamino-6-(5-phospho-D-ribosylamino)pyrimidin-4(3H)-one. GTP + 4 H2O <=> Formate + 2,5-Diamino-6-(5-phospho-D-ribosylamino)pyrimidin-4(3H)-one + 2 Orthophosphate (R00425, EC 3.5.4.25). Catalysed by GTP cyclohydrolase II: C6569_07920; 3,4-dihydroxy 2-butanone 4-phosphate synthase / GTP cyclohydrolase II: ribB (C6569_01505).
2. 2,5-Diamino-6-(5-phospho-D-ribosylamino)pyrimidin-4(3H)-one <=> 5-Amino-6-(5'-phosphoribosylamino)uracil. 2,5-Diamino-6-(5-phospho-D-ribosylamino)pyrimidin-4(3H)-one + H2O <=> 5-Amino-6-(5'-phosphoribosylamino)uracil + Ammonia (R03459, EC 3.5.4.26). Catalysed by diaminohydroxyphosphoribosylaminopyrimidine deaminase / 5-amino-6-(5-phosphoribosylamino)uracil reductase: ribD (C6569_04155).
3. 5-Amino-6-(5'-phosphoribosylamino)uracil <=> 5-Amino-6-(5'-phospho-D-ribitylamino)uracil. 5-Amino-6-(5'-phospho-D-ribitylamino)uracil + NADP+ <=> 5-Amino-6-(5'-phosphoribosylamino)uracil + NADPH + H+ (R03458, EC 1.1.1.193). Catalysed by diaminohydroxyphosphoribosylaminopyrimidine deaminase / 5-amino-6-(5-phosphoribosylamino)uracil reductase: ribD.
4. 5-Amino-6-(5'-phospho-D-ribitylamino)uracil <=> 5-Amino-6-(1-D-ribitylamino)uracil. Reaction R07280. No gene is listed for this step.
5. New starting compound: D-Ribulose 5-phosphate <=> L-3,4-Dihydroxybutan-2-one 4-phosphate. D-Ribulose 5-phosphate <=> L-3,4-Dihydroxybutan-2-one 4-phosphate + Formate (R07281, EC 4.1.99.12). Catalysed by 3,4-dihydroxy 2-butanone 4-phosphate synthase / GTP cyclohydrolase II: ribB.
6. 5-Amino-6-(1-D-ribitylamino)uracil + L-3,4-Dihydroxybutan-2-one 4-phosphate <=> 6,7-Dimethyl-8-(D-ribityl)lumazine. 5-Amino-6-(1-D-ribitylamino)uracil + L-3,4-Dihydroxybutan-2-one 4-phosphate <=> 6,7-Dimethyl-8-(D-ribityl)lumazine + 2 H2O + Orthophosphate (R04457, EC 2.5.1.78). Catalysed by 6,7-dimethyl-8-ribityllumazine synthase: C6569_04165.
7. 6,7-Dimethyl-8-(D-ribityl)lumazine <=> Riboflavin. 2 6,7-Dimethyl-8-(D-ribityl)lumazine <=> Riboflavin + 5-Amino-6-(1-D-ribitylamino)uracil (R00066, EC 2.5.1.9). Catalysed by riboflavin synthase: C6569_04160.
8. Riboflavin <=> FMN. ATP + Riboflavin <=> ADP + FMN (R00549, EC 2.7.1.26). Catalysed by riboflavin kinase / FMN adenylyltransferase: C6569_00215.
9. FMN <=> FAD. ATP + FMN <=> Diphosphate + FAD (R00161, EC 2.7.7.2). Catalysed by riboflavin kinase / FMN adenylyltransferase: C6569_00215.

## Deoxyribonucleotide biosynthesis, ADP/GDP/CDP/UDP => dATP/dGTP/dCTP/dUTP (module M00053, partly present)
1. ADP <=> dADP. dADP + Thioredoxin disulfide + H2O <=> Thioredoxin + ADP (R02017, EC 1.17.4.1). Catalysed by ribonucleoside-diphosphate reductase alpha chain: C6569_04550.
2. dADP <=> dATP. ATP + dADP <=> ADP + dATP (R01137, EC 2.7.4.6). Catalysed by nucleoside-diphosphate kinase: C6569_05425.
3. New starting compound: GDP <=> dGDP. dGDP + Thioredoxin disulfide + H2O <=> GDP + Thioredoxin (R02019, EC 1.17.4.1). Catalysed by ribonucleoside-diphosphate reductase alpha chain: C6569_04550.
4. dGDP <=> dGTP. ATP + dGDP <=> ADP + dGTP (R01857, EC 2.7.4.6). Catalysed by nucleoside-diphosphate kinase: C6569_05425.
5. New starting compound: CDP <=> dCDP. dCDP + Thioredoxin disulfide + H2O <=> Thioredoxin + CDP (R02024, EC 1.17.4.1). Catalysed by ribonucleoside-diphosphate reductase alpha chain: C6569_04550.
6. dCDP <=> dCTP. ATP + dCDP <=> ADP + dCTP (R02326, EC 2.7.4.6). Catalysed by nucleoside-diphosphate kinase: C6569_05425.
7. New starting compound: UDP <=> dUDP. dUDP + Thioredoxin disulfide + H2O <=> Thioredoxin + UDP (R02018, EC 1.17.4.1). Catalysed by ribonucleoside-diphosphate reductase alpha chain: C6569_04550.
8. dUDP <=> dUTP. ATP + dUDP <=> ADP + dUTP (R02331, EC 2.7.4.6). Catalysed by nucleoside-diphosphate kinase: C6569_05425.

## C5 isoprenoid biosynthesis, non-mevalonate pathway (module M00096, partly present)
1. D-Glyceraldehyde 3-phosphate + Pyruvate <=> 1-Deoxy-D-xylulose 5-phosphate. Pyruvate + D-Glyceraldehyde 3-phosphate <=> 1-Deoxy-D-xylulose 5-phosphate + CO2 (R05636, EC 2.2.1.7). Catalysed by 1-deoxy-D-xylulose-5-phosphate synthase: C6569_01540.
2. 1-Deoxy-D-xylulose 5-phosphate <=> 2-C-Methyl-D-erythritol 4-phosphate. 2-C-Methyl-D-erythritol 4-phosphate + NADP+ <=> 1-Deoxy-D-xylulose 5-phosphate + NADPH + H+ (R05688, EC 1.1.1.267). Catalysed by 1-deoxy-D-xylulose-5-phosphate reductoisomerase: C6569_07820.
3. 2-C-Methyl-D-erythritol 4-phosphate <=> 4-(Cytidine 5'-diphospho)-2-C-methyl-D-erythritol. 2-C-Methyl-D-erythritol 4-phosphate + CTP <=> 4-(Cytidine 5'-diphospho)-2-C-methyl-D-erythritol + Diphosphate (R05633, EC 2.7.7.60). Catalysed by 2-C-methyl-D-erythritol 4-phosphate cytidylyltransferase / 2-C-methyl-D-erythritol 2,4-cyclodiphosphate synthase: ispDF (C6569_07640).
4. 4-(Cytidine 5'-diphospho)-2-C-methyl-D-erythritol <=> 2-Phospho-4-(cytidine 5'-diphospho)-2-C-methyl-D-erythritol. 4-(Cytidine 5'-diphospho)-2-C-methyl-D-erythritol + ATP <=> 2-Phospho-4-(cytidine 5'-diphospho)-2-C-methyl-D-erythritol + ADP (R05634, EC 2.7.1.148). Catalysed by 4-diphosphocytidyl-2-C-methyl-D-erythritol kinase: C6569_11370.
5. 2-Phospho-4-(cytidine 5'-diphospho)-2-C-methyl-D-erythritol <=> 2-C-Methyl-D-erythritol 2,4-cyclodiphosphate. 2-Phospho-4-(cytidine 5'-diphospho)-2-C-methyl-D-erythritol <=> 2-C-Methyl-D-erythritol 2,4-cyclodiphosphate + CMP (R05637, EC 4.6.1.12). Catalysed by 2-C-methyl-D-erythritol 4-phosphate cytidylyltransferase / 2-C-methyl-D-erythritol 2,4-cyclodiphosphate synthase: ispDF.
6. 2-C-Methyl-D-erythritol 2,4-cyclodiphosphate <=> 1-Hydroxy-2-methyl-2-butenyl 4-diphosphate. 2-C-Methyl-D-erythritol 2,4-cyclodiphosphate + 2 Reduced ferredoxin <=> 1-Hydroxy-2-methyl-2-butenyl 4-diphosphate + H2O + 2 Oxidized ferredoxin (R08689, EC 1.17.7.1). Catalysed by (E)-4-hydroxy-3-methylbut-2-enyl-diphosphate synthase: ispG (C6569_20775). Alternatively: 1-Hydroxy-2-methyl-2-butenyl 4-diphosphate + H2O + Oxidized flavodoxin <=> 2-C-Methyl-D-erythritol 2,4-cyclodiphosphate + Reduced flavodoxin (R10859, EC 1.17.7.3). Catalysed by (E)-4-hydroxy-3-methylbut-2-enyl-diphosphate synthase: ispG.
7. 1-Hydroxy-2-methyl-2-butenyl 4-diphosphate <=> Isopentenyl diphosphate. 1-Hydroxy-2-methyl-2-butenyl 4-diphosphate + 2 Reduced ferredoxin + 2 H+ <=> Isopentenyl diphosphate + 2 Oxidized ferredoxin + H2O (R05884, EC 1.17.7.4). Catalysed by 4-hydroxy-3-methylbut-2-en-1-yl diphosphate reductase: C6569_12055.
8. Isopentenyl diphosphate <=> Dimethylallyl diphosphate. Reaction R01123. No gene is listed for this step.

## Formaldehyde assimilation, serine pathway (module M00346, partly present)
1. Glycine <=> L-Serine. Reaction R00945 (glyA), as in step 1 of module M00140.
2. L-Serine <=> Hydroxypyruvate. L-Serine + Glyoxylate <=> Hydroxypyruvate + Glycine (R00588, EC 2.6.1.45). Catalysed by alanine-glyoxylate transaminase / serine-glyoxylate transaminase / serine-pyruvate transaminase: C6569_02270, C6569_03530.
3. Hydroxypyruvate <=> D-Glycerate. D-Glycerate + NAD+ <=> Hydroxypyruvate + NADH + H+ (R01388, EC 1.1.1.26, 1.1.1.81). Catalysed by glyoxylate reductase: C6569_18175; glyoxylate/hydroxypyruvate reductase: C6569_12600, C6569_14835.
4. D-Glycerate <=> 2-Phospho-D-glycerate. D-Glycerate + ATP <=> 2-Phospho-D-glycerate + ADP (R08572, EC 2.7.1.165). Catalysed by glycerate 2-kinase: C6569_15330.
5. 2-Phospho-D-glycerate <=> Phosphoenolpyruvate. Reaction R00658 (C6569_07465), as in step 2 of module M00003.
6. Phosphoenolpyruvate <=> Oxaloacetate. Reaction R00345. No gene is listed for this step.
7. Oxaloacetate <=> (S)-Malate. Reaction R00342 (mdh), as in step 10 of module M00009.
8. (S)-Malate <=> L-Malyl-CoA. Reaction R01256. No gene is listed for this step.
9. L-Malyl-CoA <=> Glyoxylate. Reaction R00473 (C6569_07730), as in step 10 of module M00373.
10. Glyoxylate <=> Glycine. Reaction R00588 (C6569_02270, C6569_03530), as in step 2 of module M00346.

## De novo pyrimidine biosynthesis, glutamine (+ PRPP) => UMP (module M00051, partly present)
1. L-Glutamine <=> Carbamoyl phosphate. 2 ATP + L-Glutamine + HCO3- + H2O <=> 2 ADP + Orthophosphate + L-Glutamate + Carbamoyl phosphate (R00575, EC 6.3.5.5). Catalysed by carbamoyl-phosphate synthase large subunit: C6569_06910; carbamoyl-phosphate synthase small subunit: C6569_06940.
2. Carbamoyl phosphate <=> N-Carbamoyl-L-aspartate. Carbamoyl phosphate + L-Aspartate <=> Orthophosphate + N-Carbamoyl-L-aspartate (R01397, EC 2.1.3.2). Catalysed by aspartate carbamoyltransferase catalytic subunit: pyrB (C6569_09000).
3. N-Carbamoyl-L-aspartate <=> (S)-Dihydroorotate. (S)-Dihydroorotate + H2O <=> N-Carbamoyl-L-aspartate (R01993, EC 3.5.2.3). Catalysed by dihydroorotase: C6569_01420, C6569_06675, C6569_09005.
4. (S)-Dihydroorotate <=> Orotate. (S)-Dihydroorotate + Quinone <=> Orotate + Hydroquinone (R01868, EC 1.3.5.2). Catalysed by dihydroorotate dehydrogenase: C6569_01660.
5. Orotate + 5-Phospho-alpha-D-ribose 1-diphosphate <=> Orotidine 5'-phosphate. Orotidine 5'-phosphate + Diphosphate <=> Orotate + 5-Phospho-alpha-D-ribose 1-diphosphate (R01870, EC 2.4.2.10). Catalysed by orotate phosphoribosyltransferase: C6569_05530.
6. Orotidine 5'-phosphate <=> UMP. Orotidine 5'-phosphate <=> UMP + CO2 (R00965, EC 4.1.1.23). Catalysed by orotidine-5'-phosphate decarboxylase: C6569_03615.

## Pyrimidine deoxyribonucleotide biosynthesis, UDP => dTTP (module M00938, partly present)
1. UDP <=> dUDP. Reaction R02018 (C6569_04550), as in step 7 of module M00053.
2. dUDP <=> dUTP. Reaction R02331 (C6569_05425), as in step 8 of module M00053.
3. dUTP <=> dUMP. dUTP + H2O <=> dUMP + Diphosphate (R02100, EC 3.6.1.23). Catalysed by dUTP diphosphatase: C6569_16445.
4. dUMP <=> dTMP. dUMP + 5,10-Methylenetetrahydrofolate <=> Dihydrofolate + dTMP (R02101, EC 2.1.1.45). Catalysed by thymidylate synthase: C6569_00340, C6569_00345.
5. dTMP <=> dTDP. ATP + dTMP <=> ADP + dTDP (R02094, EC 2.7.4.9). Catalysed by dTMP kinase: C6569_07560.
6. dTDP <=> dTTP. ATP + dTDP <=> ADP + dTTP (R02093, EC 2.7.4.6). Catalysed by nucleoside-diphosphate kinase: C6569_05425.

## Thiamine biosynthesis, prokaryotes, AIR (+ DXP/glycine) => TMP/TPP (module M00895, partly present)
1. Sulfur-carrier protein <=> Adenylyl-[sulfur-carrier protein]. Reaction R07459. No gene is listed for this step.
2. Adenylyl-[sulfur-carrier protein] <=> Thiocarboxy-[sulfur-carrier protein]. Reaction R07461. No gene is listed for this step.
3. New starting compound: Glycine <=> Iminoglycine. Glycine + Oxygen <=> Iminoglycine + Hydrogen peroxide (R07463, EC 1.4.3.19). Catalysed by glycine oxidase: C6569_15640.
4. 1-Deoxy-D-xylulose 5-phosphate + Iminoglycine + Thiocarboxy-[sulfur-carrier protein] <=> 2-[(2R,5Z)-2-Carboxy-4-methylthiazol-5(2H)-ylidene]ethyl phosphate. 1-Deoxy-D-xylulose 5-phosphate + Iminoglycine + Thiocarboxy-[sulfur-carrier protein] <=> 2-[(2R,5Z)-2-Carboxy-4-methylthiazol-5(2H)-ylidene]ethyl phosphate + Sulfur-carrier protein + 2 H2O (R10247, EC 2.8.1.10). Catalysed by thiazole synthase: C6569_15650.
5. 2-[(2R,5Z)-2-Carboxy-4-methylthiazol-5(2H)-ylidene]ethyl phosphate <=> 2-(2-Carboxy-4-methylthiazol-5-yl)ethyl phosphate. Reaction R09977. No gene is listed for this step.
6. New starting compound: Aminoimidazole ribotide <=> 4-Amino-2-methyl-5-(phosphooxymethyl)pyrimidine. Aminoimidazole ribotide + S-Adenosyl-L-methionine <=> 4-Amino-2-methyl-5-(phosphooxymethyl)pyrimidine + 5'-Deoxyadenosine + L-Methionine + Formate + CO (R03472, EC 4.1.99.17). Catalysed by phosphomethylpyrimidine synthase: C6569_17365.
7. 4-Amino-2-methyl-5-(phosphooxymethyl)pyrimidine <=> 4-Amino-5-hydroxymethyl-2-methylpyrimidine diphosphate. Reaction R04509 (thiD), as in step 3 of module M00899.
8. 4-Amino-5-hydroxymethyl-2-methylpyrimidine diphosphate + 2-(2-Carboxy-4-methylthiazol-5-yl)ethyl phosphate <=> Thiamin monophosphate. 4-Amino-5-hydroxymethyl-2-methylpyrimidine diphosphate + 2-(2-Carboxy-4-methylthiazol-5-yl)ethyl phosphate <=> Thiamin monophosphate + Diphosphate + CO2 (R10712, EC 2.5.1.3). Catalysed by thiamine-phosphate pyrophosphorylase: C6569_03690, C6569_15660.
9. Thiamin monophosphate <=> Thiamin diphosphate. ATP + Thiamin monophosphate <=> ADP + Thiamin diphosphate (R00617, EC 2.7.4.16). Catalysed by thiamine-monophosphate kinase: thiL (C6569_04175).

## PreQ1 biosynthesis, GTP => 7-Aminomethyl-7-deazaguanine (module M00988, partly present)
1. GTP <=> Formamidopyrimidine nucleoside triphosphate. Reaction R00428 (folE), as in step 1 of module M00126.
2. Formamidopyrimidine nucleoside triphosphate <=> 2,5-Diaminopyrimidine nucleoside triphosphate. Reaction R05046 (folE), as in step 2 of module M00126.
3. 2,5-Diaminopyrimidine nucleoside triphosphate <=> 2,5-Diamino-6-(5'-triphosphoryl-3',4'-trihydroxy-2'-oxopentyl)-amino-4-oxopyrimidine. Reaction R05048 (folE), as in step 3 of module M00126.
4. 2,5-Diamino-6-(5'-triphosphoryl-3',4'-trihydroxy-2'-oxopentyl)-amino-4-oxopyrimidine <=> 7,8-Dihydroneopterin 3'-triphosphate. Reaction R04639 (folE), as in step 4 of module M00126.
5. 7,8-Dihydroneopterin 3'-triphosphate <=> 6-Carboxy-5,6,7,8-tetrahydropterin. Reaction R09959. No gene is listed for this step.
6. 6-Carboxy-5,6,7,8-tetrahydropterin <=> 7-Carboxy-7-carbaguanine. Reaction R10002. No gene is listed for this step.
7. 7-Carboxy-7-carbaguanine <=> 7-Cyano-7-carbaguanine. 2 ATP + Ammonia + 7-Carboxy-7-carbaguanine <=> 2 AMP + 2 Diphosphate + 7-Cyano-7-carbaguanine (R09978, EC 6.3.4.20). Catalysed by 7-cyano-7-deazaguanine synthase: queC (C6569_11365).
8. 7-Cyano-7-carbaguanine <=> 7-Aminomethyl-7-carbaguanine. 7-Aminomethyl-7-carbaguanine + 2 NADP+ <=> 7-Cyano-7-carbaguanine + 2 NADPH + 2 H+ (R07605, EC 1.7.1.13). Catalysed by 7-cyano-7-deazaguanine reductase: C6569_07460.

## Leucine degradation, leucine => acetoacetate + acetyl-CoA (module M00036, partly present)
1. L-Leucine <=> 4-Methyl-2-oxopentanoate. L-Leucine + 2-Oxoglutarate <=> 4-Methyl-2-oxopentanoate + L-Glutamate (R01090, EC 2.6.1.42). Catalysed by branched-chain amino acid aminotransferase: C6569_02505, C6569_03090, C6569_07020.
2. 4-Methyl-2-oxopentanoate + Enzyme N6-(lipoyl)lysine => [Dihydrolipoyllysine-residue (2-methylpropanoyl)transferase] S-(3-methylbutanoyl)dihydrolipoyllysine. Reaction R07601 then R07602. No gene is listed for this step.
3. [Dihydrolipoyllysine-residue (2-methylpropanoyl)transferase] S-(3-methylbutanoyl)dihydrolipoyllysine <=> 3-Methylbutanoyl-CoA + Enzyme N6-(dihydrolipoyl)lysine. Reaction R04097. No gene is listed for this step.
4. Enzyme N6-(dihydrolipoyl)lysine <=> Enzyme N6-(lipoyl)lysine. Reaction R07618 (C6569_01315, lpdA), as in step 6 of module M00009.
5. From the product of step 3: 3-Methylbutanoyl-CoA <=> 3-Methylcrotonyl-CoA. 3-Methylbutanoyl-CoA + FAD <=> 3-Methylcrotonyl-CoA + FADH2 (R04095, EC 1.3.8.4, 1.3.8.7). Catalysed by acyl-CoA dehydrogenase: C6569_00760, C6569_06705, C6569_07115, C6569_16230, C6569_16670, C6569_16990, C6569_19010; isovaleryl-CoA dehydrogenase: C6569_09540.
6. 3-Methylcrotonyl-CoA <=> 3-Methylglutaconyl-CoA. ATP + 3-Methylcrotonyl-CoA + HCO3- <=> ADP + Orthophosphate + 3-Methylglutaconyl-CoA (R04138, EC 6.4.1.4). Catalysed by 3-methylcrotonyl-CoA carboxylase alpha subunit: C6569_09470; 3-methylcrotonyl-CoA carboxylase beta subunit: C6569_09495.
7. 3-Methylglutaconyl-CoA <=> (S)-3-Hydroxy-3-methylglutaryl-CoA. Reaction R02085. No gene is listed for this step.
8. (S)-3-Hydroxy-3-methylglutaryl-CoA <=> Acetoacetate. (S)-3-Hydroxy-3-methylglutaryl-CoA <=> Acetyl-CoA + Acetoacetate (R01360, EC 4.1.3.4). Catalysed by hydroxymethylglutaryl-CoA lyase: C6569_16375.

## Ubiquinone biosynthesis, prokaryotes, chorismate (+ polyprenyl-PP) => ubiquinol (module M00117, partly present)
1. Chorismate <=> 4-Hydroxybenzoate. Reaction R01302. No gene is listed for this step.
2. 4-Hydroxybenzoate + all-trans-Polyprenyl diphosphate <=> 4-Hydroxy-3-polyprenylbenzoate. all-trans-Polyprenyl diphosphate + 4-Hydroxybenzoate <=> 4-Hydroxy-3-polyprenylbenzoate + Diphosphate (R05000, EC 2.5.1.39). Catalysed by 4-hydroxybenzoate polyprenyltransferase: C6569_00200.
3. 4-Hydroxy-3-polyprenylbenzoate <=> 2-Polyprenylphenol. Reaction R04985. No gene is listed for this step.
4. 2-Polyprenylphenol <=> 2-Polyprenyl-6-hydroxyphenol. Reaction R08768. No gene is listed for this step.
5. 2-Polyprenyl-6-hydroxyphenol <=> 2-Polyprenyl-6-methoxyphenol. 2-Polyprenyl-6-hydroxyphenol + S-Adenosyl-L-methionine <=> 2-Polyprenyl-6-methoxyphenol + S-Adenosyl-L-homocysteine (R08769, EC 2.1.1.222). Catalysed by 2-polyprenyl-6-hydroxyphenyl methylase / 3-demethylubiquinone-9 3-methyltransferase: C6569_20100.
6. 2-Polyprenyl-6-methoxyphenol <=> 2-Methoxy-6-all-trans-polyprenyl-1,4-benzoquinol. 2-Polyprenyl-6-methoxyphenol + Oxygen <=> 2-Methoxy-6-all-trans-polyprenyl-1,4-benzoquinol + H2O (R12658, EC 1.14.13.-). Catalysed by 2-octaprenyl-6-methoxyphenol hydroxylase: C6569_07715, C6569_20085.
7. 2-Methoxy-6-all-trans-polyprenyl-1,4-benzoquinol <=> 5-Methoxy-2-methyl-3-(all-trans-polyprenyl)benzene-1,4-diol. S-Adenosyl-L-methionine + 2-Methoxy-6-all-trans-polyprenyl-1,4-benzoquinol <=> S-Adenosyl-L-homocysteine + 5-Methoxy-2-methyl-3-(all-trans-polyprenyl)benzene-1,4-diol (R09737, EC 2.1.1.201). Catalysed by demethylmenaquinone methyltransferase / 2-methoxy-6-polyprenyl-1,4-benzoquinol methylase: C6569_15570.
8. 5-Methoxy-2-methyl-3-(all-trans-polyprenyl)benzene-1,4-diol <=> 3-Demethylubiquinol. Reaction R12067. No gene is listed for this step.
9. 3-Demethylubiquinol <=> Ubiquinol. S-Adenosyl-L-methionine + 3-Demethylubiquinol <=> S-Adenosyl-L-homocysteine + Ubiquinol (R12657, EC 2.1.1.64). Catalysed by 2-polyprenyl-6-hydroxyphenyl methylase / 3-demethylubiquinone-9 3-methyltransferase: C6569_20100.

## Pyridoxal phosphate biosynthesis, erythrose-4P => pyridoxal-P (module M00124, partly present)
1. D-Erythrose 4-phosphate <=> 4-Phospho-D-erythronate. Reaction R01825. No gene is listed for this step.
2. 4-Phospho-D-erythronate <=> 2-Oxo-3-hydroxy-4-phosphobutanoate. Reaction R04210. No gene is listed for this step.
3. 2-Oxo-3-hydroxy-4-phosphobutanoate <=> O-Phospho-4-hydroxy-L-threonine. O-Phospho-4-hydroxy-L-threonine + 2-Oxoglutarate <=> 2-Oxo-3-hydroxy-4-phosphobutanoate + L-Glutamate (R05085, EC 2.6.1.52). Catalysed by phosphoserine aminotransferase: C6569_12255.
4. O-Phospho-4-hydroxy-L-threonine <=> 2-Amino-3-oxo-4-phosphonooxybutyrate. O-Phospho-4-hydroxy-L-threonine + NAD+ <=> 2-Amino-3-oxo-4-phosphonooxybutyrate + NADH + H+ (R05681, EC 1.1.1.262). Catalysed by 4-hydroxythreonine-4-phosphate dehydrogenase: C6569_05345.
5. 2-Amino-3-oxo-4-phosphonooxybutyrate <=> 3-Amino-2-oxopropyl phosphate. 2-Amino-3-oxo-4-phosphonooxybutyrate <=> 3-Amino-2-oxopropyl phosphate + CO2 (R07406, EC 1.1.1.262). Catalysed by 4-hydroxythreonine-4-phosphate dehydrogenase: C6569_05345.
6. 3-Amino-2-oxopropyl phosphate <=> Pyridoxine phosphate. 3-Amino-2-oxopropyl phosphate + 1-Deoxy-D-xylulose 5-phosphate <=> Pyridoxine phosphate + Orthophosphate + 2 H2O (R05838, EC 2.6.99.2). Catalysed by pyridoxine 5-phosphate synthase: C6569_01180.
7. Pyridoxine phosphate <=> Pyridoxal phosphate. Pyridoxine phosphate + Oxygen <=> Hydrogen peroxide + Pyridoxal phosphate (R00278, EC 1.4.3.5). Catalysed by pyridoxamine 5'-phosphate oxidase: pdxH (C6569_18450).

## Purine degradation, xanthine => urea (module M00546, partly present)
1. Xanthine <=> Urate. Reaction R02103 (C6569_08720, C6569_08740, C6569_08725, C6569_08745, xdhA, xdhB, C6569_08730, C6569_08750), as in step 7 of module M00958.
2. Urate <=> 5-Hydroxyisourate. Urate + NADH + H+ + Oxygen <=> 5-Hydroxyisourate + NAD+ + H2O (R09514, EC 1.14.13.113). Catalysed by FAD-dependent urate hydroxylase: C6569_09820.
3. 5-Hydroxyisourate <=> 5-Hydroxy-2-oxo-4-ureido-2,5-dihydro-1H-imidazole-5-carboxylate. 5-Hydroxyisourate + H2O <=> 5-Hydroxy-2-oxo-4-ureido-2,5-dihydro-1H-imidazole-5-carboxylate (R06601, EC 3.5.2.17). Catalysed by 5-hydroxyisourate hydrolase: uraH (C6569_07700), C6569_08810.
4. 5-Hydroxy-2-oxo-4-ureido-2,5-dihydro-1H-imidazole-5-carboxylate <=> (S)-Allantoin. 5-Hydroxy-2-oxo-4-ureido-2,5-dihydro-1H-imidazole-5-carboxylate <=> (S)-Allantoin + CO2 (R06604, EC 4.1.1.97). Catalysed by 2-oxo-4-hydroxy-4-carboxy-5-ureidoimidazoline decarboxylase: uraD (C6569_08785).
5. (S)-Allantoin <=> Allantoate. (S)-Allantoin + H2O <=> Allantoate (R02425, EC 3.5.2.5). Catalysed by allantoinase: C6569_20345.
6. Allantoate <=> Urea. Reaction R02422. No gene is listed for this step.

## Trehalose biosynthesis, D-glucose-1P => trehalose (module M00565, partly present)
1. D-Glucose 1-phosphate <=> ADP-glucose. Reaction R00948. No gene is listed for this step.
2. ADP-glucose <=> Amylose. ADP-glucose + Amylose <=> ADP + Amylose (R02421, EC 2.4.1.21). Catalysed by starch synthase: C6569_20565.
3. Amylose <=> Starch (R02110, EC 2.4.1.18). Catalysed by 1,4-alpha-glucan branching enzyme: C6569_20575.
4. Starch <=> Maltodextrin. Starch + n H2O <=> (n+1) Maltodextrin (R11261, EC 3.2.1.68). Catalysed by isoamylase: glgX (C6569_20560).
5. Maltodextrin <=> 1-alpha-D-[(1->4)-alpha-D-Glucosyl](n-1)-alpha-D-glucopyranoside (R01824, EC 5.4.99.15). Catalysed by (1->4)-alpha-D-glucan 1-alpha-D-glucosylmutase: treY (C6569_20590).
6. 1-alpha-D-[(1->4)-alpha-D-Glucosyl](n-1)-alpha-D-glucopyranoside <=> alpha,alpha-Trehalose. 1-alpha-D-[(1->4)-alpha-D-Glucosyl](n-1)-alpha-D-glucopyranoside + H2O <=> alpha,alpha-Trehalose + Maltodextrin (R11256, EC 3.2.1.141). Catalysed by maltooligosyltrehalose trehalohydrolase: treZ (C6569_20585).

## GABA (gamma-Aminobutyrate) shunt (module M00027, partly present)
1. L-Glutamate <=> 4-Aminobutanoate. Reaction R00261. No gene is listed for this step.
2. 4-Aminobutanoate <=> Succinate semialdehyde. 4-Aminobutanoate + 2-Oxoglutarate <=> Succinate semialdehyde + L-Glutamate (R01648, EC 2.6.1.19). Catalysed by 4-aminobutyrate aminotransferase: gabT (C6569_21365). Alternatively: 4-Aminobutanoate + Pyruvate <=> Succinate semialdehyde + L-Alanine (R10178, EC 2.6.1.96). Catalysed by 4-aminobutyrate---pyruvate transaminase: C6569_00440.
3. Succinate semialdehyde <=> Succinate. Succinate semialdehyde + NAD+ + H2O <=> Succinate + NADH + H+ (R00713, EC 1.2.1.16). Catalysed by succinate-semialdehyde dehydrogenase / glutarate-semialdehyde dehydrogenase: C6569_03920. Alternatively: Succinate semialdehyde + NADP+ + H2O <=> Succinate + NADPH + H+ (R00714, EC 1.2.1.16, 1.2.1.79). Catalysed by succinate-semialdehyde dehydrogenase / glutarate-semialdehyde dehydrogenase: C6569_03920.

## Pyrimidine degradation, uracil => beta-alanine, thymine => 3-aminoisobutanoate (module M00046, partly present)
1. Uracil <=> 5,6-Dihydrouracil. Reaction R00978 or R00977. No gene is listed for this step.
2. 5,6-Dihydrouracil <=> 3-Ureidopropionate. 5,6-Dihydrouracil + H2O <=> 3-Ureidopropionate (R02269, EC 3.5.2.2). Catalysed by dihydropyrimidinase: hydA (C6569_12265), hydA (C6569_14795).
3. 3-Ureidopropionate <=> beta-Alanine. 3-Ureidopropionate + H2O <=> beta-Alanine + CO2 + Ammonia (R00905, EC 3.5.1.6). Catalysed by beta-ureidopropionase / N-carbamoyl-L-amino-acid hydrolase: C6569_14125.
4. New starting compound: Thymine <=> (R)-5,6-Dihydrothymine. Reaction R01415 or R11026. No gene is listed for this step.
5. (R)-5,6-Dihydrothymine <=> (R)-3-Ureidoisobutyrate. (R)-5,6-Dihydrothymine + H2O <=> (R)-3-Ureidoisobutyrate (R03055, EC 3.5.2.2). Catalysed by dihydropyrimidinase: hydA.
6. (R)-3-Ureidoisobutyrate <=> (R)-3-Amino-2-methylpropanoate. (R)-3-Ureidoisobutyrate + H2O <=> (R)-3-Amino-2-methylpropanoate + CO2 + Ammonia (R04666, EC 3.5.1.6). Catalysed by beta-ureidopropionase / N-carbamoyl-L-amino-acid hydrolase: C6569_14125.

## Tyrosine degradation, tyrosine => homogentisate (module M00044, partly present)
1. L-Tyrosine <=> 3-(4-Hydroxyphenyl)pyruvate. L-Tyrosine + 2-Oxoglutarate <=> 3-(4-Hydroxyphenyl)pyruvate + L-Glutamate (R00734, EC 2.6.1.1, 2.6.1.9). Catalysed by aspartate aminotransferase: C6569_11610; histidinol-phosphate aminotransferase: C6569_20985.
2. 3-(4-Hydroxyphenyl)pyruvate <=> Homogentisate. 3-(4-Hydroxyphenyl)pyruvate + Oxygen <=> Homogentisate + CO2 (R02521, EC 1.13.11.27). Catalysed by 4-hydroxyphenylpyruvate dioxygenase: hppD (C6569_14020).
3. Homogentisate <=> 4-Maleylacetoacetate. Homogentisate + Oxygen <=> 4-Maleylacetoacetate (R02519, EC 1.13.11.5). Catalysed by homogentisate 1,2-dioxygenase: C6569_03260, C6569_06030.
4. 4-Maleylacetoacetate <=> 4-Fumarylacetoacetate. Reaction R03181. No gene is listed for this step.
5. 4-Fumarylacetoacetate <=> Acetoacetate + Fumarate. Acetoacetate + Fumarate <=> 4-Fumarylacetoacetate + H2O (R01364, EC 3.7.1.2). Catalysed by fumarylacetoacetase: fahA (C6569_03250); fumarylacetoacetate (FAA) hydrolase: C6569_15070.

## NAD biosynthesis, aspartate => quinolinate => NAD (module M00115, partly present)
1. L-Aspartate <=> Iminoaspartate. L-Aspartate + NAD+ <=> Iminoaspartate + NADH + H+ (R07410, EC 1.4.1.21). Catalysed by aspartate dehydrogenase: C6569_02285. Alternatively: L-Aspartate + NADP+ <=> Iminoaspartate + NADPH + H+ (R07407, EC 1.4.1.21). Catalysed by aspartate dehydrogenase: C6569_02285.
